One subsystem of Path2Models BMID000000142795, a genome-scale metabolic model of Candidatus Kinetoplastibacterium crithidii TCC036E: 3 reactions and 2 genes.
The model assigns no subsystems; reactions are grouped by the KEGG pathway of their KEGG reaction, so a group may be only a fragment of its pathway. Arrows are two-way because the pipeline did not curate directions.

reaction | equation | compartment | EC | gene rule | PMID
Hydrogen selenide:NADP+ oxidoreductase | 2 H(+) + 3 H2O + 3 NADP(+) + hydrogen selenide <=> 5 H(+) + selenous acid + 3 NADPH | intracellular | 1.8.1.2, 1.8.1.9 | CDEE_0827 | -
Selenomethionine:tRNAMet ligase (AMP-forming) | diphosphate(3-) + AMP + Sem-tRNA(Met) <=> L-selenomethionine + ATP + tRNA(Met) | intracellular | 6.1.1.10 | CDEE_0305 | -
methaneselenol:NADP+ oxidoreductase | 2 H2O + 2 NADP(+) + methylselenol <=> 2 H(+) + Methylselenic acid + 2 NADPH | intracellular | 1.8.1.9 | CDEE_0827 | -

Genes: CDEE_0827, CDEE_0305

Subsystem: Selenocompound metabolism